Pyrimidine catabolism in an organism or community that the file does not name
Subsystem of GCF_001611015.1 (allons42/eBiota), a genome-scale metabolic model of an organism or community that the file does not name. It holds 3 reactions and 2 genes.
The model file names no subsystems; reactions are grouped by the subsystem or pathway that their identifiers have in BiGG, VMH, KEGG or MetaCyc, so a group may be only a fragment of its pathway.

reaction | equation | compartment | EC | gene rule | PMID
DHPM1: Dihydropyrimidinase (5,6-dihydrouracil) | 5,6-dihydrouracil + H2O -> H+ + N-Carbamoyl-beta-alanine | cytosol | 3.5.2.2 | - | -
UPPN: B-ureidopropionase | 2 H+ + H2O + N-Carbamoyl-beta-alanine -> Beta-Alanine + CO2 + Ammonium | cytosol | 3.5.1.6 | WP_054934307.1 | -
DURAD: Dihydrouracil dehydrogenase (NADP) | 5,6-dihydrouracil + NADP+ <-> H+ + NADPH + Uracil | cytosol | 1.3.1.2 | WP_054934309.1 | -